Butanoate metabolism in an organism or community that the file does not name
Subsystem of SRR9222407.asm1 (Gibbons-Lab/2021_microbiome_course_data), a genome-scale metabolic model of an organism or community that the file does not name. It holds 18 reactions and 21 genes.
The model file names no subsystems; reactions are grouped by the subsystem or pathway that their identifiers have in BiGG, VMH, KEGG or MetaCyc, so a group may be only a fragment of its pathway.

reaction | equation | compartment | EC | gene rule | PMID
Alcohol dehydrogenase (butanol) NADP depnedent | Butanol + Nicotinamide adenine dinucleotide phosphate -> Butanal + H+ + Nicotinamide adenine dinucleotide phosphate - reduced | cytosol | 1.1.1.-, 1.1.1.1, 1.1.1.188, 1.1.1.2, 1.1.1.21 | k141_239_3 | -
Butanol synthase | Butanal + H+ + Nicotinamide adenine dinucleotide - reduced <-> 1-Butanol + Nicotinamide adenine dinucleotide | cytosol | 1.1.1.- | k141_2209_6 or k141_239_3 or k141_2767_1 or k141_2847_10 or k141_89_5 | -
Butanol synthase (NADPH) | Butanal + H+ + Nicotinamide adenine dinucleotide phosphate - reduced -> 1-Butanol + Nicotinamide adenine dinucleotide phosphate | cytosol | 1.1.1.-, 1.1.1.1, 1.1.1.188, 1.1.1.2, 1.1.1.21 | k141_239_3 | -
3-HYDROXYBUTYRATE-DEHYDROGENASE-RXN | (R)-3-Hydroxybutanoate + Nicotinamide adenine dinucleotide <-> Acetoacetate + H+ + Nicotinamide adenine dinucleotide - reduced | cytosol | 1.1.1.30 | k141_2142_6 or k141_584_3 | -
R R  butanediol dehydrogenase | R R 2 3 Butanediol + Nicotinamide adenine dinucleotide <-> R Acetoin + H+ + Nicotinamide adenine dinucleotide - reduced | cytosol | 1.1.1.4 | k141_2189_3 or k141_291_1 or k141_319_12 | -
Acetoin dehydrogenase | R Acetoin + Nicotinamide adenine dinucleotide -> Diacetyl + H+ + Nicotinamide adenine dinucleotide - reduced | cytosol | 1.1.1.303 | k141_2142_6 or k141_3139_14 or k141_319_12 | -
ACTD_1 | Diacetyl + Nicotinamide adenine dinucleotide - reduced + H+ -> R Acetoin + Nicotinamide adenine dinucleotide | cytosol | - | k141_411_36 | -
Acetoin dehydrogenase | R Acetoin + Nicotinamide adenine dinucleotide phosphate -> Diacetyl + H+ + Nicotinamide adenine dinucleotide phosphate - reduced | cytosol | - | k141_3139_14 or k141_319_12 | -
SAOR | Diacetyl + Nicotinamide adenine dinucleotide - reduced + H+ -> S-acetoin + Nicotinamide adenine dinucleotide | cytosol | - | k141_411_36 | -
AAAN | Acetaldehyde + Acetyl-CoA + H+ + Nicotinamide adenine dinucleotide - reduced <-> S-acetoin + Coenzyme A + Nicotinamide adenine dinucleotide | cytosol | - | k141_2272_21 and k141_2272_24 | -
Butyrate kinase | ATP + Butyrate (n-C4:0) <-> ADP + Butanoyl phosphate | cytosol | 2.7.2.7 | - | -
Phosphate butyryltransferase | Butanoyl-CoA + Phosphate <-> Butanoyl phosphate + Coenzyme A | cytosol | 2.3.1.19 | k141_3125_5 or k141_961_7 | -
HCO3 equilibration reaction | CO2 + H2O <-> H+ + Bicarbonate | cytosol | 4.2.1.1 | k141_536_18 or k141_737_1 or k141_89_7 (can also be spontaneous) | -
HMGL_2 | Hydroxymethylglutaryl CoA -> Acetoacetate + Acetyl-CoA | cytosol | - | k141_1780_19 | -
T2ECR | Crotonoyl-CoA + H+ + Nicotinamide adenine dinucleotide phosphate - reduced -> Butanoyl-CoA + Nicotinamide adenine dinucleotide phosphate | cytosol | - | k141_22_12 | -
BNOCA | Butanoyl-CoA + H+ + Nicotinamide adenine dinucleotide phosphate - reduced -> Butanal + Coenzyme A + Nicotinamide adenine dinucleotide phosphate | cytosol | - | k141_239_3 | -
Butyryl-coA reductase (NADH) | Butanoyl-CoA + H+ + Nicotinamide adenine dinucleotide - reduced -> Butanal + Coenzyme A + Nicotinamide adenine dinucleotide | cytosol | 1.2.1.10, 1.2.1.57, 1.2.1.87 | k141_239_3 | -
VACOAI_2 | 4 H+ + Vinylacetyl-CoA <-> Crotonyl-CoA | cytosol | - | - | -

Genes: k141_2272_21, k141_2272_24, k141_2142_6, k141_3139_14, k141_319_12, k141_411_36, k141_239_3, k141_584_3, k141_2189_3, k141_291_1, k141_2209_6, k141_2767_1, k141_2847_10, k141_89_5, k141_536_18, k141_737_1, k141_89_7, k141_1780_19, k141_3125_5, k141_961_7, k141_22_12